One subsystem of 165186.0 (lanl/friendlyNets), a genome-scale metabolic model of uncultured Ruminococcus sp.: 3 reactions and 5 genes.
The model file names no subsystems; reactions are grouped by the subsystem or pathway that their identifiers have in BiGG, VMH, KEGG or MetaCyc, so a group may be only a fragment of its pathway.

1. Butanoyl-CoA:acetate CoA-transferase, EC 2.8.3.8
   Butyryl-CoA + Acetate <=> Butyrate + Acetyl-CoA  (cytosol)
   Genes: SCJ08284.1 or SCJ08311.1

2. rxn02527, EC 1.1.1.-
   Butanal + NADH + H+ <=> n-Butanol + NAD  (cytosol)
   Genes: SCJ49064.1 or SCI68908.1

3. Acetoacetate:CoA ligase (AMP-forming), EC 6.2.1.16
   ATP + CoA + Acetoacetate => PPi + AMP + H+ + Acetoacetyl-CoA  (cytosol)
   Genes: SCI16692.1

Genes: SCJ08284.1, SCJ08311.1, SCJ49064.1, SCI68908.1, SCI16692.1

Subsystem: Butanoate metabolism